One subsystem of SRR9220801.asm1 (Gibbons-Lab/2021_microbiome_course_data), a genome-scale metabolic model of an organism or community that the file does not name: 405 reactions and 331 genes (part 1 of 3).
The model file names no subsystems; reactions are grouped by the subsystem or pathway that their identifiers have in BiGG, VMH, KEGG or MetaCyc, so a group may be only a fragment of its pathway.

reaction | equation | compartment | EC | gene rule | PMID
1,2 diacylglycerol transport via flipping (periplasm to cytoplasm, n-C14:0) | 1,2-Diacyl-sn-glycerol (ditetradecanoyl, n-C14:0) [periplasm] -> 1,2-Diacyl-sn-glycerol (ditetradecanoyl, n-C14:0) [cytosol] | several | - | - | -
1,2 diacylglycerol transport via flipping (periplasm to cytoplasm, n-C16:0) | 1,2-Diacyl-sn-glycerol (dihexadecanoyl, n-C16:0) [periplasm] -> 1,2-Diacyl-sn-glycerol (dihexadecanoyl, n-C16:0) [cytosol] | several | - | - | -
1,2 diacylglycerol transport via flipping (periplasm to cytoplasm, n-C18:0) | 1,2-Diacyl-sn-glycerol (dioctadecanoyl, n-C18:0) [periplasm] -> 1,2-Diacyl-sn-glycerol (dioctadecanoyl, n-C18:0) [cytosol] | several | - | - | -
1,2 diacylglycerol transport via flipping (periplasm to cytoplasm, n-C18:1) | 1,2-Diacyl-sn-glycerol (dioctadec-11-enoyl, n-C18:1) [periplasm] -> 1,2-Diacyl-sn-glycerol (dioctadec-11-enoyl, n-C18:1) [cytosol] | several | - | - | -
(R)-Propane-1,2-diol facilitated transport (periplasm) | (R)-Propane-1,2-diol [periplasm] <-> (R)-Propane-1,2-diol [cytosol] | several | - | k141_75_29 | -
(S)-Propane-1,2-diol facilitated transport (periplasm) | (S)-Propane-1,2-diol [periplasm] <-> (S)-Propane-1,2-diol [cytosol] | several | - | k141_75_29 | -
1,4-alpha-D-glucan transport via ABC system (periplasm) | 1,4-alpha-D-glucan [periplasm] + ATP [cytosol] + H2O [cytosol] -> 1,4-alpha-D-glucan [cytosol] + ADP [cytosol] + H+ [cytosol] + Phosphate [cytosol] | several | - | k141_258_10 and k141_258_11 and k141_258_8 and k141_258_9 | -
2,3-diaminopropionate transport in via proton symport | 2,3-diaminopropionate [periplasm] + H+ [periplasm] -> 2,3-diaminopropionate [cytosol] + H+ [cytosol] | several | - | - | -
2 5 diketo D gluconate transport via proton symport  reversible  periplasm | 2,5-diketo-D-gluconate [periplasm] + H+ [periplasm] -> 2,5-diketo-D-gluconate [cytosol] + H+ [cytosol] | several | - | - | -
2-Acyl-sn-glycero-3-phosphatidate (n-C12:0) transporter via facilitated diffusion (periplasm) | 2-dodecanoyl-sn-glycerol 3-phosphate [periplasm] -> 2-dodecanoyl-sn-glycerol 3-phosphate [cytosol] | several | - | k141_316_38 | -
2-Acyl-sn-glycero-3-phosphatidate (n-C14:1) transporter via facilitated diffusion (periplasm) | 2-tetradec-7-enoyl-sn-glycerol 3-phosphate [periplasm] -> 2-tetradec-7-enoyl-sn-glycerol 3-phosphate [cytosol] | several | - | k141_316_38 | -
2-Acyl-sn-glycero-3-phosphatidate (n-C16:1) transporter via facilitated diffusion (periplasm) | 2-hexadec-9-enoyl-sn-glycerol 3-phosphate [periplasm] -> 2-hexadec-9-enoyl-sn-glycerol 3-phosphate [cytosol] | several | - | k141_316_38 | -
2-Acyl-sn-glycero-3-phosphoethanolamine (n-C12:0) transporter via facilitated diffusion (periplasm) | 2-Acyl-sn-glycero-3-phosphoethanolamine (n-C12:0) [periplasm] -> 2-Acyl-sn-glycero-3-phosphoethanolamine (n-C12:0) [cytosol] | several | - | k141_316_38 | -
2-Acyl-sn-glycero-3-phosphoethanolamine (n-C14:0) transporter via facilitated diffusion (periplasm) | 2-Acyl-sn-glycero-3-phosphoethanolamine (n-C14:0) [periplasm] -> 2-Acyl-sn-glycero-3-phosphoethanolamine (n-C14:0) [cytosol] | several | - | k141_316_38 | -
2-Acyl-sn-glycero-3-phosphoethanolamine (n-C14:1) transporter via facilitated diffusion (periplasm) | 2-Acyl-sn-glycero-3-phosphoethanolamine (n-C14:1) [periplasm] -> 2-Acyl-sn-glycero-3-phosphoethanolamine (n-C14:1) [cytosol] | several | - | k141_316_38 | -
2-Acyl-sn-glycero-3-phosphoethanolamine (n-C16:0) transporter via facilitated diffusion (periplasm) | 2-Acyl-sn-glycero-3-phosphoethanolamine (n-C16:0) [periplasm] -> 2-Acyl-sn-glycero-3-phosphoethanolamine (n-C16:0) [cytosol] | several | - | k141_316_38 | -
2-Acyl-sn-glycero-3-phosphoethanolamine (n-C16:1) transporter via facilitated diffusion (periplasm) | 2-Acyl-sn-glycero-3-phosphoethanolamine (n-C16:1) [periplasm] -> 2-Acyl-sn-glycero-3-phosphoethanolamine (n-C16:1) [cytosol] | several | - | k141_316_38 | -
2-Acyl-sn-glycero-3-phosphoethanolamine (n-C18:0) transporter via facilitated diffusion (periplasm) | 2-Acyl-sn-glycero-3-phosphoethanolamine (n-C18:0) [periplasm] -> 2-Acyl-sn-glycero-3-phosphoethanolamine (n-C18:0) [cytosol] | several | - | k141_316_38 | -
2-Acyl-sn-glycero-3-phosphoethanolamine (n-C18:1) transporter via facilitated diffusion (periplasm) | 2-Acyl-sn-glycero-3-phosphoethanolamine (n-C18:1) [periplasm] -> 2-Acyl-sn-glycero-3-phosphoethanolamine (n-C18:1) [cytosol] | several | - | k141_316_38 | -
2-Acyl-sn-glycero-3-phosphoglycerol (n-C12:0) transporter via facilitated diffusion (periplasm) | 2-Acyl-sn-glycero-3-phosphoglycerol (n-C12:0) [periplasm] -> 2-Acyl-sn-glycero-3-phosphoglycerol (n-C12:0) [cytosol] | several | - | k141_316_38 | -
2-Acyl-sn-glycero-3-phosphoglycerol (n-C14:0) transporter via facilitated diffusion (periplasm) | 2-Acyl-sn-glycero-3-phosphoglycerol (n-C14:0) [periplasm] -> 2-Acyl-sn-glycero-3-phosphoglycerol (n-C14:0) [cytosol] | several | - | k141_316_38 | -
2-Acyl-sn-glycero-3-phosphoglycerol (n-C14:1) transporter via facilitated diffusion (periplasm) | 2-Acyl-sn-glycero-3-phosphoglycerol (n-C14:1) [periplasm] -> 2-Acyl-sn-glycero-3-phosphoglycerol (n-C14:1) [cytosol] | several | - | k141_316_38 | -
2-Acyl-sn-glycero-3-phosphoglycerol (n-C16:0) transporter via facilitated diffusion (periplasm) | 2-Acyl-sn-glycero-3-phosphoglycerol (n-C16:0) [periplasm] -> 2-Acyl-sn-glycero-3-phosphoglycerol (n-C16:0) [cytosol] | several | - | k141_316_38 | -
2-Acyl-sn-glycero-3-phosphoglycerol (n-C16:1) transporter via facilitated diffusion (periplasm) | 2-Acyl-sn-glycero-3-phosphoglycerol (n-C16:1) [periplasm] -> 2-Acyl-sn-glycero-3-phosphoglycerol (n-C16:1) [cytosol] | several | - | k141_316_38 | -
2-Acyl-sn-glycero-3-phosphoglycerol (n-C18:0) transporter via facilitated diffusion (periplasm) | 2-Acyl-sn-glycero-3-phosphoglycerol (n-C18:0) [periplasm] -> 2-Acyl-sn-glycero-3-phosphoglycerol (n-C18:0) [cytosol] | several | - | k141_316_38 | -
2-Acyl-sn-glycero-3-phosphoglycerol (n-C18:1) transporter via facilitated diffusion (periplasm) | 2-Acyl-sn-glycero-3-phosphoglycerol (n-C18:1) [periplasm] -> 2-Acyl-sn-glycero-3-phosphoglycerol (n-C18:1) [cytosol] | several | - | k141_316_38 | -
2 ketogluconate transporter | 2-Dehydro-D-gluconate [periplasm] + H+ [periplasm] -> 2-Dehydro-D-gluconate [cytosol] + H+ [cytosol] | several | - | k141_37_8 | -
D Glycerate 2 phosphate phosphate antiporter periplasm | D-Glycerate 2-phosphate [periplasm] + Phosphate [cytosol] -> D-Glycerate 2-phosphate [cytosol] + Phosphate [periplasm] | several | - | k141_115_54 | -
H+/Isovalerate symport (periplasm) | 3-Methylbutanoic acid [periplasm] + H+ [periplasm] -> 3-Methylbutanoic acid [cytosol] + H+ [cytosol] | several | - | k141_43_137 | -
Na+/Isovalerate symport (periplasm) | 3-Methylbutanoic acid [periplasm] + Sodium [periplasm] -> 3-Methylbutanoic acid [cytosol] + Sodium [cytosol] | several | - | k141_43_137 | -
3OXOADPt LPAREN pp RPAREN | 3-Oxoadipate [periplasm] + H+ [periplasm] -> 3-Oxoadipate [cytosol] + H+ [cytosol] | several | - | k141_249_68 | -
3 Phospho D glycerate phosphate antiporter periplasm | 3-Phospho-D-glycerate [periplasm] + Phosphate [cytosol] -> 3-Phospho-D-glycerate [cytosol] + Phosphate [periplasm] | several | - | k141_115_54 | -
P-aminobenzoyl glutamate:H+ symporter | 4-aminobenzoyl-glutamate [periplasm] + H+ [periplasm] -> 4-aminobenzoyl-glutamate [cytosol] + H+ [cytosol] | several | - | k141_48_69 | -
4 hydroxyphenylacetate transport in via proton symport periplasm | 4-Hydroxyphenylacetate [periplasm] + H+ [periplasm] -> 4-Hydroxyphenylacetate [cytosol] + H+ [cytosol] | several | - | k141_115_42 | -
4 hydroxyphenylacetate transport in via proton symport periplasm | 4 Hydroxyphenylacetic acid C8H8O3 [periplasm] + H+ [periplasm] -> 4 Hydroxyphenylacetic acid C8H8O3 [cytosol] + H+ [cytosol] | several | - | k141_115_61 | -
4-hydroxy-L-threonine transport | 4-Hydroxy-L-threonine [periplasm] + H+ [periplasm] -> 4-Hydroxy-L-threonine [cytosol] + H+ [cytosol] | several | - | k141_89_22 | -
5-Dehydro-D-gluconate transport via proton symport, reversible (periplasm) | 5-Dehydro-D-gluconate [periplasm] + H+ [periplasm] -> 5-Dehydro-D-gluconate [cytosol] + H+ [cytosol] | several | - | k141_222_73 | -
5-Methylthio-D-ribose transport via proton symport (periplasm) | 5-Methylthio-D-ribose [periplasm] + H+ [periplasm] -> 5-Methylthio-D-ribose [cytosol] + H+ [cytosol] | several | - | - | -
Acetoacetate transport via proton symport  (periplasm) | Acetoacetate [periplasm] + H+ [periplasm] -> Acetoacetate [cytosol] + H+ [cytosol] | several | - | k141_115_33 | -
Acetaldehyde reversible transport (periplasm) | Acetaldehyde [periplasm] <-> Acetaldehyde [cytosol] | several | - | none (spontaneous) | -
N-acetylneuraminate proton symport (periplasm) | N-Acetylneuraminate [periplasm] + H+ [periplasm] -> N-Acetylneuraminate [cytosol] + H+ [cytosol] | several | - | k141_44_4 | -
Citrate transport via sodium symport  periplasm | Cis-Aconitate [periplasm] + Sodium [periplasm] -> Cis-Aconitate [cytosol] + Sodium [cytosol] | several | - | k141_98_73 | -
Cisaconitate transport periplasm | Cis-Aconitate [periplasm] -> Cis-Aconitate [cytosol] | several | - | k141_98_73 | -
O-Acetyl-L-serine export via facilitated transport | O-Acetyl-L-serine [cytosol] -> O-Acetyl-L-serine [periplasm] | several | - | k141_114_30 or k141_249_59 | -
Acetate reversible transport via proton symport (periplasm) | Acetate [periplasm] + H+ [periplasm] -> Acetate [cytosol] + H+ [cytosol] | several | - | k141_184_104 or k141_43_137 | -
Na+/Acetate symport (periplasm) | Acetate [periplasm] + Sodium [periplasm] -> Acetate [cytosol] + Sodium [cytosol] | several | - | k141_43_137 | -
Acetate transport in via proton symport | Acetate [periplasm] + 2 H+ [periplasm] -> Acetate [cytosol] + 2 H+ [cytosol] | several | - | k141_310_8 | -
Adenine transport via proton symport (reversible) (periplasm) | Adenine [periplasm] + H+ [periplasm] -> Adenine [cytosol] + H+ [cytosol] | several | - | k141_171_34 or k141_319_51 | -
Adenosine transport in via proton symport (periplasm) | Adenosine [periplasm] + H+ [periplasm] -> Adenosine [cytosol] + H+ [cytosol] | several | - | k141_204_18 or k141_25_40 | -
AEP transport via ABC system periplasm | 2-Aminoethylphosphonate [periplasm] + ATP [cytosol] + H2O [cytosol] -> 2-Aminoethylphosphonate [cytosol] + ADP [cytosol] + H+ [cytosol] + Phosphate [cytosol] | several | - | k141_288_19 or (k141_125_20 and k141_184_45) or (k141_43_95 and k141_43_97) | -
Aminoimidazole riboside facilitated transport periplasm | Aminoimidazole-riboside [periplasm] <-> Aminoimidazole-riboside [cytosol] | several | - | - | -
2-oxoglutarate reversible transport via symport (periplasm) | 2-Oxoglutarate [periplasm] + H+ [periplasm] -> 2-Oxoglutarate [cytosol] + H+ [cytosol] | several | - | k141_249_68 | -
D-alanyl-D-alanine (DalaDala) transport via ABC system (periplasm) | D-Alanyl-D-alanine [periplasm] + ATP [cytosol] + H2O [cytosol] -> ADP [cytosol] + D-Alanyl-D-alanine [cytosol] + H+ [cytosol] + Phosphate [cytosol] | several | - | (k141_156_15 and k141_156_16 and k141_9_3 and k141_9_5) or (k141_156_15 and k141_156_16 and k141_9_3 and k141_9_4 and k141_9_5) or (k141_240_11 and k141_240_6 and k141_240_7 and k141_240_8 and k141_240_9) | -
Allantoin transport in via proton symport (periplasm) | Allantoin [periplasm] + H+ [periplasm] -> Allantoin [cytosol] + H+ [cytosol] | several | - | k141_287_4 | -
D-allose transport via ABC system (periplasm) | D-Allose [periplasm] + ATP [cytosol] + H2O [cytosol] -> ADP [cytosol] + D-Allose [cytosol] + H+ [cytosol] + Phosphate [cytosol] | several | - | k141_43_112 and k141_43_113 and k141_43_114 | -
Ampicilin transport  periplasm | Ampicillin [periplasm] -> Ampicillin [cytosol] | several | - | - | -
L-asparagine reversible transport via proton symport (periplasm) | L-Asparagine [periplasm] + H+ [periplasm] -> L-Asparagine [cytosol] + H+ [cytosol] | several | - | k141_207_4 | -
Arsenite efflux via ATP hydrolysis (periplasm) | Arsenite [cytosol] + ATP [cytosol] + H2O [cytosol] -> ADP [cytosol] + Arsenite [periplasm] + H+ [cytosol] + Phosphate [cytosol] | several | 3.6.3.16 | k141_222_178 | -
Arsenate reversible transport via symport (periplasm) | Arsenate [periplasm] + H+ [periplasm] -> Arsenate [cytosol] + H+ [cytosol] | several | - | k141_123_2 or k141_222_158 | -
L-aspartate transport via ABC system (periplasm) | L-Aspartate [periplasm] + ATP [cytosol] + H2O [cytosol] -> ADP [cytosol] + L-Aspartate [cytosol] + H+ [cytosol] + Phosphate [cytosol] | several | 3.6.3.21 | (k141_226_43 and k141_226_44 and k141_226_45 and k141_226_46) or (k141_38_1 and k141_38_2 and k141_38_3 and k141_38_4) | -
L-aspartate uptake via facillitated diffusion | L-Aspartate [periplasm] <-> L-Aspartate [cytosol] | several | - | k141_79_11 | -
Succinate:aspartate antiporter (periplasm) | L-Aspartate [periplasm] + Succinate [cytosol] <-> L-Aspartate [cytosol] + Succinate [periplasm] | several | - | k141_216_8 or k141_43_63 or k141_43_78 | -
Succinate transport via diffusion in (periplasm) | Succinate [periplasm] <-> Succinate [cytosol] | several | - | k141_79_11 | -
Citrate transport via succinate antiport (periplasm) | Citrate [periplasm] + Succinate [cytosol] -> Citrate [cytosol] + Succinate [periplasm] | several | - | k141_216_17 | -
Succinate transport via proton symport (2 H) (periplasm) | 2 H+ [periplasm] + Succinate [periplasm] -> 2 H+ [cytosol] + Succinate [cytosol] | several | - | k141_184_104 or k141_310_8 | -
Succinate:fumarate antiporter (periplasm) | Fumarate [periplasm] + Succinate [cytosol] <-> Fumarate [cytosol] + Succinate [periplasm] | several | - | k141_216_8 or k141_43_63 or k141_43_78 | -
Fumarate transport via diffusion in (periplasm) | Fumarate [periplasm] <-> Fumarate [cytosol] | several | - | k141_79_11 | -
Succintate transport via proton symport (3 H) (periplasm) | 3 H+ [periplasm] + Succinate [periplasm] -> 3 H+ [cytosol] + Succinate [cytosol] | several | - | k141_43_63 or k141_43_78 | -
Succinate:malate antiporter (periplasm) | L-Malate [periplasm] + Succinate [cytosol] <-> L-Malate [cytosol] + Succinate [periplasm] | several | - | k141_216_8 or k141_43_63 or k141_43_78 | -
Succinate:D-tartrate antiporter (periplasm) | Succinate [cytosol] + D-tartrate [periplasm] <-> Succinate [periplasm] + D-tartrate [cytosol] | several | - | k141_43_78 | -
Tartrate/succinate antiporter (periplasm) | Succinate [cytosol] + L-tartrate [periplasm] <-> Succinate [periplasm] + L-tartrate [cytosol] | several | - | k141_35_16 | -
Aspartate transport via proton symport (2 H) (periplasm) | L-Aspartate [periplasm] + 2 H+ [periplasm] -> L-Aspartate [cytosol] + 2 H+ [cytosol] | several | - | k141_310_8 | -
L-asparate transport via proton symport (3 H) (periplasm) | L-Aspartate [periplasm] + 3 H+ [periplasm] -> L-Aspartate [cytosol] + 3 H+ [cytosol] | several | - | k141_43_63 or k141_43_78 | -
L-aspartate transport in via proton symport (periplasm) | L-Aspartate [periplasm] + H+ [periplasm] -> L-Aspartate [cytosol] + H+ [cytosol] | several | - | k141_43_127 | -
Beta-alanine transport in via proton symport (periplasm) | Beta-Alanine [periplasm] + H+ [periplasm] -> Beta-Alanine [cytosol] + H+ [cytosol] | several | - | k141_27_12 or k141_67_6 or k141_98_31 | -
Biotin transport via proton symport (periplasm) | Biotin [periplasm] + H+ [periplasm] -> Biotin [cytosol] + H+ [cytosol] | several | - | - | -
Butanesulfonate transport via ABC system (periplasm) | ATP [cytosol] + Butanesulfonate [periplasm] + H2O [cytosol] -> ADP [cytosol] + Butanesulfonate [cytosol] + H+ [cytosol] + Phosphate [cytosol] | several | - | k141_151_28 or k141_273_21 or (k141_151_25 and k141_151_28) or (k141_151_26 and k141_273_21) or (k141_151_25 and k141_151_26 and k141_151_28) or (k141_273_20 and k141_273_21 and k141_273_22) | -
Butyrate transport via proton symport, reversible (periplasm) | Butyrate (n-C4:0) [periplasm] + H+ [periplasm] -> Butyrate (n-C4:0) [cytosol] + H+ [cytosol] | several | - | k141_115_33 or k141_43_137 | -
Butyrate transport via sodium symport (periplasm) | Butyrate (n-C4:0) [periplasm] + Sodium [periplasm] -> Butyrate (n-C4:0) [cytosol] + Sodium [cytosol] | several | - | k141_43_137 | -
Benzoate transport in via proton symport (periplasm) | Benzoate [periplasm] + H+ [periplasm] -> Benzoate [cytosol] + H+ [cytosol] | several | - | k141_273_12 | -
Benzoate transport in via proton symport  2H | Benzoate [periplasm] + 2 H+ [periplasm] -> Benzoate [cytosol] + 2 H+ [cytosol] | several | - | k141_310_8 | -
Calcium transport via ABC system (periplasm) | ATP [cytosol] + Calcium [periplasm] + H2O [cytosol] -> ADP [cytosol] + Calcium [cytosol] + H+ [cytosol] + Phosphate [cytosol] | several | 3.6.3.8 | k141_246_9 | -
L-Cysteinylglycine (Cys-Gly) transport via ABC system (periplasm) | ATP [cytosol] + Cys Gly [periplasm] + H2O [cytosol] -> ADP [cytosol] + Cys Gly [cytosol] + H+ [cytosol] + Phosphate [cytosol] | several | - | k141_240_11 and k141_240_6 and k141_240_7 and k141_240_8 and k141_240_9 | -
Choline transport via ABC system (periplasm) | ATP [cytosol] + Choline [periplasm] + H2O [cytosol] -> ADP [cytosol] + Choline [cytosol] + H+ [cytosol] + Phosphate [cytosol] | several | - | (k141_67_22 and k141_67_23) or (k141_68_13 and k141_68_14) or (k141_68_13 and k141_68_14 and k141_68_15) or (k141_68_13 and k141_68_14 and k141_68_15 and k141_68_16) | -
Choline transport via proton symport (periplasm) | Choline [periplasm] + H+ [periplasm] -> Choline [cytosol] + H+ [cytosol] | several | - | k141_278_2 or k141_76_38 | -
Choline  sodium cotransport | Choline [periplasm] + Sodium [periplasm] -> Choline [cytosol] + Sodium [cytosol] | several | - | k141_278_2 | -
Citrate transport via sodium symport  periplasm | Citrate [periplasm] + Sodium [periplasm] -> Citrate [cytosol] + Sodium [cytosol] | several | - | k141_98_73 | -
Citrate proton symport periplasm | Citrate [periplasm] + H+ [periplasm] -> Citrate [cytosol] + H+ [cytosol] | several | - | k141_249_68 or k141_275_11 | -
Citrate transport periplasm | Citrate [periplasm] -> Citrate [cytosol] | several | - | k141_98_73 | -
Chloramphenicol transport via diffusion  periplasm to cytosol | Chloramphenicol [periplasm] -> Chloramphenicol [cytosol] | several | - | - | -
CO2 transporter via diffusion (periplasm) | CO2 [periplasm] <-> CO2 [cytosol] | several | - | none (spontaneous) | -
Coprogen transport via ABC system (periplasm) | ATP [cytosol] + Coprogen [periplasm] + H2O [cytosol] -> ADP [cytosol] + Coprogen [cytosol] + H+ [cytosol] + Phosphate [cytosol] | several | - | k141_33_18 and k141_33_19 and k141_33_20 | -
Creatine transport via proton symport  reversible  periplasm | Creatine cytosol [periplasm] + H+ [periplasm] -> Creatine cytosol [cytosol] + H+ [cytosol] | several | - | k141_43_90 | -
L-carnitine transport via ABC system (periplasm) | ATP [cytosol] + L-Carnitine [periplasm] + H2O [cytosol] -> ADP [cytosol] + L-Carnitine [cytosol] + H+ [cytosol] + Phosphate [cytosol] | several | - | (k141_67_22 and k141_67_23) or (k141_68_13 and k141_68_14) or (k141_67_22 and k141_67_23 and k141_67_24) | -
L-carnitine outward transport (H+ antiport) | L-Carnitine [periplasm] + H+ [periplasm] -> L-Carnitine [cytosol] + H+ [cytosol] | several | - | k141_43_90 | -
Carnitine/butyrobetaine antiporter (periplasm) | L-Carnitine [periplasm] + Gamma-butyrobetaine [cytosol] -> L-Carnitine [cytosol] + Gamma-butyrobetaine [periplasm] | several | - | k141_184_71 | -
Cytosine transport in via proton symport (periplasm) | Cytosine [periplasm] + H+ [periplasm] -> Cytosine [cytosol] + H+ [cytosol] | several | - | k141_98_63 | -
Crotonobetaine transport via ABC system (periplasm) | ATP [cytosol] + Crotonobetaine [periplasm] + H2O [cytosol] -> ADP [cytosol] + Crotonobetaine [cytosol] + H+ [cytosol] + Phosphate [cytosol] | several | - | k141_67_22 and k141_67_23 and k141_67_24 | -
Cronobetaine outward transport (H+ antiport) | Crotonobetaine [periplasm] + H+ [periplasm] <-> Crotonobetaine [cytosol] + H+ [cytosol] | several | - | k141_43_90 | -
Copper transport via ABC system (periplasm) | ATP [cytosol] + Copper [periplasm] + H2O [cytosol] -> ADP [cytosol] + Copper [cytosol] + H+ [cytosol] + Phosphate [cytosol] | several | 3.6.3.4 | k141_287_33 or (k141_214_45 and k141_214_46) | -
Cyanate transport via proton symport  periplasm | Hydrogen cyanide [periplasm] + H+ [periplasm] -> Hydrogen cyanide [cytosol] + H+ [cytosol] | several | - | k141_76_48 | -
Cyanate transport via proton symport (periplasm) | Cyanate [periplasm] + H+ [periplasm] -> Cyanate [cytosol] + H+ [cytosol] | several | - | - | -
D-cysteine uptake via ABC system (periplasm) | ATP [cytosol] + D-Cysteine [periplasm] + H2O [cytosol] -> ADP [cytosol] + D-Cysteine [cytosol] + H+ [cytosol] + Phosphate [cytosol] | several | - | - | -
Cytidine transport in via proton symport (periplasm) | Cytidine [periplasm] + H+ [periplasm] -> Cytidine [cytosol] + H+ [cytosol] | several | - | k141_204_18 or k141_25_40 | -
Co transport via diffusion (periplasm to cytosol) | Carbon monoxide [periplasm] <-> Carbon monoxide [cytosol] | several | - | none (spontaneous) | -
Deoxyadenosine transport in via proton symport (periplasm) | Deoxyadenosine [periplasm] + H+ [periplasm] -> Deoxyadenosine [cytosol] + H+ [cytosol] | several | - | k141_204_18 or k141_25_40 | -
D-alanine transport via ABC peptide transporter | D-Alanine [periplasm] + ATP [cytosol] + H2O [cytosol] -> ADP [cytosol] + D-Alanine [cytosol] + H+ [cytosol] + Phosphate [cytosol] | several | - | k141_222_113 and k141_222_114 and k141_222_115 and k141_222_116 and k141_222_119 | -
D-alanine transport in via proton symport (periplasm) | D-Alanine [periplasm] + H+ [periplasm] -> D-Alanine [cytosol] + H+ [cytosol] | several | - | k141_27_12 or k141_98_31 | -
M-diaminopimelic acid ABC transport (periplasm) | Meso-2,6-Diaminoheptanedioate [periplasm] + ATP [cytosol] + H2O [cytosol] -> Meso-2,6-Diaminoheptanedioate [cytosol] + ADP [cytosol] + H+ [cytosol] + Phosphate [cytosol] | several | - | k141_214_100 | -
Deoxycytidine transport in via proton symport (periplasm) | Deoxycytidine [periplasm] + H+ [periplasm] -> Deoxycytidine [cytosol] + H+ [cytosol] | several | - | k141_204_18 or k141_25_40 | -
2-dehydro-3-deoxy-D-gluconate transport via proton symport, reversible (periplasm) | 2-Dehydro-3-deoxy-D-gluconate [periplasm] + H+ [periplasm] -> 2-Dehydro-3-deoxy-D-gluconate [cytosol] + H+ [cytosol] | several | - | k141_75_10 or k141_75_11 | -
Deoxyguanosine transport in via proton symport (periplasm) | Deoxyguanosine [periplasm] + H+ [periplasm] -> Deoxyguanosine [cytosol] + H+ [cytosol] | several | - | k141_25_40 | -
Dihydroxyacetone transport via facilitated diffusion (periplasm) | Dihydroxyacetone [periplasm] <-> Dihydroxyacetone [cytosol] | several | - | - | -
Deoxyinosine transport in via proton symport (periplasm) | Deoxyinosine [periplasm] + H+ [periplasm] -> Deoxyinosine [cytosol] + H+ [cytosol] | several | - | k141_25_40 | -
Deoxy D ribose transport via proton symport periplasm | Deoxyribose [periplasm] + H+ [periplasm] -> Deoxyribose [cytosol] + H+ [cytosol] | several | - | k141_316_75 | -
D-serine transport in via proton symport (periplasm) | H+ [periplasm] + D-Serine [periplasm] -> H+ [cytosol] + D-Serine [cytosol] | several | - | k141_27_12 or k141_98_31 | -
Deoxyuridine transport in via proton symport (periplasm) | Deoxyuridine [periplasm] + H+ [periplasm] -> Deoxyuridine [cytosol] + H+ [cytosol] | several | - | k141_204_18 or k141_25_40 | -
1-deoxy-d-xyluose transport | 1-deoxy-D-xylulose [periplasm] + H+ [periplasm] -> 1-deoxy-D-xylulose [cytosol] + H+ [cytosol] | several | - | - | -
D-lactate transport via proton symport (periplasm) | H+ [periplasm] + D-Lactate [periplasm] -> H+ [cytosol] + D-Lactate [cytosol] | several | - | k141_24_2 or k141_319_2 | -
Ethanolamine transport in via proton symport | Ethanolamine [periplasm] + H+ [periplasm] -> Ethanolamine [cytosol] + H+ [cytosol] | several | - | k141_288_40 | -
Ethanesulfonate transport via ABC system (periplasm) | ATP [cytosol] + Ethanesulfonate [periplasm] + H2O [cytosol] -> ADP [cytosol] + Ethanesulfonate [cytosol] + H+ [cytosol] + Phosphate [cytosol] | several | - | k141_151_28 or k141_273_21 or (k141_151_25 and k141_151_28) or (k141_151_26 and k141_273_21) or (k141_151_25 and k141_151_26 and k141_151_28) or (k141_273_20 and k141_273_21 and k141_273_22) | -
Ethanol reversible transport via diffusion (periplasm) | Ethanol [periplasm] <-> Ethanol [cytosol] | several | - | none (spontaneous) | -
Fructose-6-phosphate transport via phosphate antiport (periplasm) | D-Fructose 6-phosphate [periplasm] + 2 Phosphate [cytosol] -> D-Fructose 6-phosphate [cytosol] + 2 Phosphate [periplasm] | several | - | k141_242_3 | -
Fatty-acid--CoA ligase (butanoate transport via vectoral Co-A coupling) | ATP [cytosol] + Butyrate (n-C4:0) [periplasm] + CoA [cytosol] + H+ [periplasm] -> AMP [cytosol] + Butanoyl-CoA [cytosol] + H+ [cytosol] + Diphosphate [cytosol] | several | - | k141_76_140 | -
Fatty-acid--CoA ligase (isovalerate transport via vectoral Co-A coupling) | 3-Methylbutanoic acid [periplasm] + ATP [cytosol] + CoA [cytosol] + H+ [periplasm] -> AMP [cytosol] + H+ [cytosol] + Isovaleryl-CoA [cytosol] + Diphosphate [cytosol] | several | - | k141_76_140 | -
Fatty-acid--CoA ligase (pentanoate / valerate transport via vectoral Co-A coupling) | ATP [cytosol] + CoA [cytosol] + H+ [periplasm] + Pentanoate [periplasm] -> AMP [cytosol] + H+ [cytosol] + Diphosphate [cytosol] + Pentanoyl-CoA [cytosol] | several | - | k141_76_140 or k141_76_34 | -
FAD transporter, periplasm | FAD [cytosol] -> FAD [periplasm] | several | - | k141_275_8 | -
Formaldehyde transport via diffusion (periplasm) | Formaldehyde [periplasm] <-> Formaldehyde [cytosol] | several | - | none (spontaneous) | -
Iron (III) transport via ABC system (GTP) (periplasm) | Iron (Fe3+) [periplasm] + GTP [cytosol] + H2O [cytosol] -> Iron (Fe3+) [cytosol] + GDP [cytosol] + H+ [cytosol] + Phosphate [cytosol] | several | - | k141_222_68 | -
Enterochelin transport2 via ABC system periplasm | ATP [cytosol] + Enterochelin [cytosol] + H2O [cytosol] -> ADP [cytosol] + Enterochelin [periplasm] + H+ [cytosol] + Phosphate [cytosol] | several | - | k141_151_6 or k141_262_13 | -
Enterochelin transport (secretion) | Enterochelin [cytosol] + H+ [periplasm] -> Enterochelin [periplasm] + H+ [cytosol] | several | - | k141_216_37 | -
FMN transporter, periplasm | FMN C17H19N4O9P [cytosol] -> FMN C17H19N4O9P [periplasm] | several | - | k141_275_8 | -
Formamide transport | Formamide [cytosol] <-> Formamide [periplasm] | several | - | - | -
D-fructuronate transport via proton symport, reversible (periplasm) | D-Fructuronate [periplasm] + H+ [periplasm] -> D-Fructuronate [cytosol] + H+ [cytosol] | several | - | k141_244_11 | -
L-fucose transport via proton symport (periplasm) | L-Fucose [periplasm] + H+ [periplasm] -> L-Fucose [cytosol] + H+ [cytosol] | several | - | k141_316_75 | -
Fumarate transport via proton symport (2 H) (periplasm) | Fumarate [periplasm] + 2 H+ [periplasm] -> Fumarate [cytosol] + 2 H+ [cytosol] | several | - | k141_310_8 | -
Fumarate transport via proton symport (3 H) (periplasm) | Fumarate [periplasm] + 3 H+ [periplasm] -> Fumarate [cytosol] + 3 H+ [cytosol] | several | - | k141_216_8 or k141_43_63 or k141_43_78 | -
Sn-glycerol-3-phosphocholine transport via ABC system (periplasm) | ATP [cytosol] + Sn-Glycero-3-phosphocholine [periplasm] + H2O [cytosol] -> ADP [cytosol] + Sn-Glycero-3-phosphocholine [cytosol] + H+ [cytosol] + Phosphate [cytosol] | several | - | k141_222_108 and k141_222_109 and k141_222_110 and k141_222_111 | -
Sn-glycerol-3-phosphoethanolamine transport via ABC system (periplasm) | ATP [cytosol] + Sn-Glycero-3-phosphoethanolamine [periplasm] + H2O [cytosol] -> ADP [cytosol] + Sn-Glycero-3-phosphoethanolamine [cytosol] + H+ [cytosol] + Phosphate [cytosol] | several | - | k141_222_108 and k141_222_109 and k141_222_110 and k141_222_111 | -
Sn-glycerol-3-phosphoglycerol transport via ABC system (periplasm) | ATP [cytosol] + Glycerophosphoglycerol [periplasm] + H2O [cytosol] -> ADP [cytosol] + Glycerophosphoglycerol [cytosol] + H+ [cytosol] + Phosphate [cytosol] | several | - | k141_222_108 and k141_222_109 and k141_222_110 and k141_222_111 | -
Sn-glycerol-3-phosphoethanolamine transport via ABC system (periplasm) | ATP [cytosol] + Sn-Glycero-3-phospho-1-inositol [periplasm] + H2O [cytosol] -> ADP [cytosol] + Sn-Glycero-3-phospho-1-inositol [cytosol] + H+ [cytosol] + Phosphate [cytosol] | several | - | k141_222_108 and k141_222_109 and k141_222_110 and k141_222_111 | -
Sn-glycerol-3-phosphoserine transport via ABC system (periplasm) | ATP [cytosol] + Glycerophosphoserine [periplasm] + H2O [cytosol] -> ADP [cytosol] + Glycerophosphoserine [cytosol] + H+ [cytosol] + Phosphate [cytosol] | several | - | k141_222_108 and k141_222_109 and k141_222_110 and k141_222_111 | -
Glucose-6-phosphate transport via phosphate antiport (periplasm) | D-Glucose 6-phosphate [periplasm] + 2 Phosphate [cytosol] -> D-Glucose 6-phosphate [cytosol] + 2 Phosphate [periplasm] | several | - | k141_242_3 | -
L-galactonate transport via proton symport (periplasm) | L-Galactonate [periplasm] + H+ [periplasm] -> L-Galactonate [cytosol] + H+ [cytosol] | several | - | k141_75_67 or k141_85_2 | -
D-galactonate transport via proton symport (periplasm) | D-Galactonate [periplasm] + H+ [periplasm] -> D-Galactonate [cytosol] + H+ [cytosol] | several | - | k141_37_8 | -
D-galactarte transport via proton symport, reversible (periplasm) | D-Galactarate [periplasm] + H+ [periplasm] -> D-Galactarate [cytosol] + H+ [cytosol] | several | - | k141_115_61 or k141_316_87 or k141_37_8 or k141_89_14 | -
D-galacturonate transport via proton symport, reversible (periplasm) | D-Galacturonate [periplasm] + H+ [periplasm] -> D-Galacturonate [cytosol] + H+ [cytosol] | several | - | k141_254_5 or (k141_25_29 and k141_25_31) | -
D-galactose transport via ABC system (periplasm) | ATP [cytosol] + D-Galactose [periplasm] + H2O [cytosol] -> ADP [cytosol] + D-Galactose [cytosol] + H+ [cytosol] + Phosphate [cytosol] | several | 3.6.3.17 | (k141_218_15 and k141_218_16 and k141_218_17) or (k141_246_21 and k141_246_22 and k141_246_24) or (k141_246_21 and k141_246_22 and k141_246_23 and k141_246_24) | -

Subsystem: Transport, Inner Membrane